Valine, leucine, and isoleucine metabolism in Cutibacterium acnes HL013PA2
Subsystem of AGORA2 Cutibacterium acnes HL013PA2, a genome-scale metabolic model of Cutibacterium acnes HL013PA2, version 2.01. It holds 29 reactions and 26 genes.

- dihydrolipoamide + Isovaleryl-CoA <=> S-(2-Methylbutanoyl)-dihydrolipoamide + CoA in the cytosol. 3-methylbutanoyl-CoA:enzyme N6-(dihydrolipoyl)lysine (EC 2.3.1.168), encoded by HMPREF9568_RS08005 or HMPREF9568_RS09945.
- 2-methylbutanoyl-CoA(4-) + dihydrolipoamide <=> S-(2-Methylbutanoyl)-dihydrolipoamide + CoA in the cytosol. (S)-2-methylbutanoyl-CoA:enzyme N6-(dihydrolipoyl)lysine S-(2-methylbutanoyl)transferase (EC 2.3.1.168), encoded by HMPREF9568_RS09945 or HMPREF9568_RS08005.
- 2 isobutyryl-CoA(4-) + O2 => 2 2-Methylprop-2-enoyl-CoA + 2 H2O in the cytosol. acyl-CoA dehydrogenase (Isobutiryl-CoA) (EC 1.3.8.1), encoded by HMPREF9568_RS10860.
- L-leucine <=> (3R)-beta-Leucine in the cytosol. (2S)-alpha-Leucine 2,3-aminomutase, encoded by WP_002525330.1 or WP_002515532.1 or HMPREF9568_RS08380 or HMPREF9568_RS00830.
- dihydrolipoamide + isobutyryl-CoA(4-) <=> S-(2-Methylpropanoyl)-dihydrolipoamide + CoA in the cytosol. 2-methylpropanoyl-coa[c]:enzyme N6-(dihydrolipoyl)lysine (EC 2.3.1.168), encoded by HMPREF9568_RS08005 or HMPREF9568_RS09945.
- 2-Oxoglutarate + L-isoleucine <=> 3-methyl-2-oxopentanoate + L-glutamate in the cytosol. Isoleucine Transaminase (EC 2.6.1.42), encoded by 765070.3.1746_18.peg.
- 3-methyl-2-oxopentanoate + CoA + NAD+ => 2-methylbutanoyl-CoA(4-) + CO2 + NADH in the cytosol. 2-oxoisovalerate dehydrogenase (acylating; 3-methyl-2-oxopentanoate) (EC 1.2.1.25), no gene assigned.
- 2 2-methylbutanoyl-CoA(4-) + O2 => 2 2-methylcrotonoyl-CoA(4-) + 2 H2O in the cytosol. (S)-2-methylbutanoyl-CoA:oxygen 2,3-oxidoreductase (EC 1.3.8.1), encoded by HMPREF9568_RS10860.
- 2-Oxoglutarate + L-leucine <=> 4-methyl-2-oxopentanoate + L-glutamate in the cytosol. Leucine Transaminase (EC 2.6.1.42, 2.6.1.6, 2.6.1.67), encoded by 765070.3.1746_18.peg.
- 2-Oxoglutarate + L-valine <=> 3-methyl-2-oxobutanoate + L-glutamate in the cytosol. Valine Transaminase (EC 2.6.1.42, 2.6.1.6), encoded by 765070.3.1746_18.peg.
- 3-Carboxy-3-hydroxy-4-methylpentanoate + CoA + H+ <=> 3-methyl-2-oxobutanoate + Acetyl-CoA + H2O in the cytosol. 3-methyl-2-oxobutanoate synthase (EC 2.3.3.13, 4.1.3.12), encoded by 765070.3.2196.peg.
- D-erythro-3-Methylmalate + NAD+ => 2-Oxobutanoate + CO2 + NADH in the cytosol. (2R,3S)-3-methylmalate:NAD+ oxidoreductase, encoded by 765070.3.1744.peg.
- 2-Oxobutanoate + Hydroxy ethyl Thiamin diphosphate <=> (S)-2-Aceto-2-hydroxybutanoate + Thiamine diphosphate in the cytosol. (S)-2-Aceto-2-hydroxybutanoate pyruvate-lyase (carboxylating) (EC 2.2.1.6), encoded by 765070.3.1740_6.peg or 765070.3.1741_7.peg.
- (S)-2-Aceto-2-hydroxybutanoate <=> (R)-3-Hydroxy-3-methyl-2-oxopentanoate in the cytosol. (S)-2-Aceto-2-hydroxybutanoate isomerase (EC 1.1.1.86, 5.4.99.3), encoded by (WP_002516503.1 or HMPREF9568_RS03075) or (WP_002516503.1 or HMPREF9568_RS03075).
- (R)-2,3-Dihydroxy-3-methylpentanoate + NADP+ <=> (R)-3-Hydroxy-3-methyl-2-oxopentanoate + H+ + NADPH in the cytosol. (R)-2,3-Dihydroxy-3-methylpentanoate:NADP+ oxidoreductase (EC 1.1.1.86), encoded by (HMPREF9568_RS03075 or WP_002516503.1) or (HMPREF9568_RS03075 or WP_002516503.1).
- (S)-2-Aceto-2-hydroxybutanoate + H+ + NADPH <=> (R)-2,3-Dihydroxy-3-methylpentanoate + NADP+ in the cytosol. ketol-acid reductoisomerase (2-Acetolactate) (EC 1.1.1.86), encoded by 765070.3.1742.peg.
- H+ + Pyruvate + Thiamine diphosphate => CO2 + Hydroxy ethyl Thiamin diphosphate in the cytosol. pyruvatethiamin diphosphate acetaldehydetransferase (EC 2.2.1.6), encoded by ((WP_002516510.1 or HMPREF9568_RS03080) and HMPREF9568_RS03085) or HMPREF9568_RS01235 or (HMPREF9568_RS09950 and HMPREF9568_RS09955).
- (S)-2-Acetolactate + Thiamine diphosphate <=> Hydroxy ethyl Thiamin diphosphate + Pyruvate in the cytosol. 2-Acetolactate pyruvate-lyase (carboxylating) (EC 2.2.1.6), encoded by 765070.3.1740_6.peg or 765070.3.1741_7.peg.
- S-Acetyldihydrolipoamide + Thiamine diphosphate => Hydroxy ethyl Thiamin diphosphate + lipoamide in the cytosol. Lipoamide synthase (EC 1.2.4.1), encoded by HMPREF9568_RS01235 or (HMPREF9568_RS09955 and HMPREF9568_RS09950).
- 3-Carboxy-2-hydroxy-4-methylpentanoate + NAD+ <=> 3-Carboxy-4-methyl-2-oxopentanoate + H+ + NADH in the cytosol. 3-isopropylmalate dehydrogenase (EC 1.1.1.85), encoded by 765070.3.1744.peg.
- 3-Carboxy-4-methyl-2-oxopentanoate + H+ => 4-methyl-2-oxopentanoate + CO2 in the cytosol. 2-Oxo-4-methyl-3-carboxypentanoate decarboxylation (EC 1.1.1.85), no gene assigned.
- 3-Carboxy-2-hydroxy-4-methylpentanoate <=> 2-Isopropylmaleate + H2O in the cytosol. 3-isopropylmalate dehydratase (EC 4.2.1.33), encoded by 765070.3.1751_15.peg or 765070.3.1752_15.peg or 765070.3.1753_16.peg.
- 2-Isopropylmaleate + H2O <=> 3-Carboxy-3-hydroxy-4-methylpentanoate in the cytosol. 2-isopropylmalate hydratase (EC 4.2.1.33), encoded by 765070.3.1751_15.peg or 765070.3.1752_15.peg or 765070.3.1753_16.peg.
- (R)-2,3-Dihydroxy-3-methylbutanoate + NADP+ <=> (S)-2-Acetolactate + H+ + NADPH in the cytosol. ketol-acid reductoisomerase (2,3-dihydroxy-3-methylbutanoate) (EC 1.1.1.86), encoded by 765070.3.1742.peg.
- (S)-2-Acetolactate <=> 2-Oxo-3-hydroxyisovalerate in the cytosol. (S)-2-Acetolactate isomerase (EC 5.4.99.3, 1.1.1.86), encoded by 765070.3.1742.peg.
- (R)-2,3-Dihydroxy-3-methylbutanoate + NADP+ <=> 2-Oxo-3-hydroxyisovalerate + H+ + NADPH in the cytosol. ketol-acid reductoisomerase (2,3-dihydroxy-3-methylbutanoate) (EC 1.1.1.86), encoded by 765070.3.1742.peg.
- H+ + (S)-methylmalonyl-CoA(5-) => CO2 + Propanoyl-CoA in the cytosol. Methylmalonyl Coenzyme A Decarboxylase (EC 4.1.1.9), no gene assigned.
- L-erythro-3-Methylmalyl-CoA <=> H2O + H+ + Mesaconyl-CoA in the cytosol. (2R,3S)-2-methylmalyl-CoA hydro-lyase (2-methylfumaryl-CoA-forming), encoded by WP_002515985.1.
- CoA + NAD+ + Propanal => H+ + NADH + Propanoyl-CoA in the cytosol. methylmalonate-semialdehyde dehydrogenase (propanol) (EC 1.2.1.27), encoded by HMPREF9568_RS09400.

Genes: HMPREF9568_RS03075, WP_002516503.1, HMPREF9568_RS09945, HMPREF9568_RS08005, 765070.3.2196.peg, 765070.3.1740_6.peg, 765070.3.1741_7.peg, WP_002516510.1, HMPREF9568_RS03080, HMPREF9568_RS03085, HMPREF9568_RS01235, HMPREF9568_RS09950, HMPREF9568_RS09955, HMPREF9568_RS10860, 765070.3.1742.peg, WP_002525330.1, WP_002515532.1, HMPREF9568_RS08380, HMPREF9568_RS00830, 765070.3.1746_18.peg, 765070.3.1744.peg, 765070.3.1751_15.peg, 765070.3.1752_15.peg, 765070.3.1753_16.peg, WP_002515985.1, HMPREF9568_RS09400